Amino sugar and nucleotide sugar metabolism in Staphylococcus aureus subsp. aureus Mu50
Subsystem of Staphylococcus_aureus_subsp._aureus_Mu50_SEED_model (yw595/SEED), a genome-scale metabolic model of Staphylococcus aureus subsp. aureus Mu50. It holds 13 reactions and 15 genes.
The model file names no subsystems; reactions are grouped by the subsystem or pathway that their identifiers have in BiGG, VMH, KEGG or MetaCyc, so a group may be only a fragment of its pathway.

1. Acetyl-CoA:D-glucosamine-1-phosphate N-acetyltransferase (rxn03638), EC 2.3.1.4
   Acetyl-CoA + D-Glucosamine1-phosphate -> CoA + H+ + N-Acetyl-D-glucosamine1-phosphate  (cytosol)
   Genes: peg.499

2. UTP:N-acetyl-alpha-D-glucosamine-1-phosphate uridylyltransferase (rxn00293), EC 2.7.7.23
   UTP + N-Acetyl-D-glucosamine1-phosphate <-> PPi + UDP-N-acetylglucosamine  (cytosol)
   Genes: (peg.499) or (peg.2171)

3. UDP-N-acetyl-D-glucosamine 2-epimerase (rxn00292), EC 5.1.3.14
   H2O + UDP-N-acetylglucosamine <-> UDP + N-Acetyl-D-mannosamine  (cytosol)
   Genes: (peg.2111) or (peg.155)

4. ATP:N-acyl-D-mannosamine 6-phosphotransferase (rxn01951), EC 2.7.1.60
   ATP + N-Acetyl-D-mannosamine <-> ADP + N-Acetylmannosamine 6-phosphate  (cytosol)
   Genes: peg.316

5. N-Acetyl-D-glucosamine 6-phosphate 2-epimerase (rxn01506), EC 5.1.3.9
   N-Acetyl-D-glucosamine 6-phosphate <-> N-Acetylmannosamine 6-phosphate  (cytosol)
   Genes: peg.318

6. N-Acetylneuraminate pyruvate-lyase (rxn01322), EC 2.7.1.59, 4.1.3.3, 4.2.1.66
   Neu5Ac <-> Pyruvate + N-Acetyl-D-mannosamine  (cytosol)
   Genes: peg.315

7. Phosphoenolpyruvate:UDP-N-acetyl-D-glucosamine (rxn00461), EC 2.5.1.7
   UDP-N-acetylglucosamine + Phosphoenolpyruvate <-> Phosphate + H+ + UDP-N-acetylglucosamine enolpyruvate  (cytosol)
   Genes: (peg.2100) or (peg.2124)

8. UDP-N-acetylmuramate:NADP+ oxidoreductase (rxn02285), EC 1.1.1.158, 1.3.1.98
   NADPH + H+ + UDP-N-acetylglucosamine enolpyruvate -> NADP + UDP-MurNAc  (cytosol)
   Genes: peg.738

9. UDP-N-acetyl-D-glucosamine 2-epimerase (rxn00297), EC 5.1.3.14
   UDP-N-acetylglucosamine <-> UDP-N-acetyl-D-mannosamine  (cytosol)
   Genes: (peg.2111) or (peg.155)

10. UDP-N-acetyl-D-glucosamine 4-epimerase (rxn00295), EC 5.1.3.7
   UDP-N-acetylglucosamine <-> UDP-N-acetyl-D-galactosamine  (cytosol)
   Genes: peg.128

11. N-Acetyl-D-glucosamine-6-phosphate amidohydrolase (rxn01484), EC 3.5.1.25
   H2O + N-Acetyl-D-glucosamine 6-phosphate <-> Acetate + D-Glucosamine phosphate  (cytosol)
   Genes: peg.701

12. D-Glucosamine 1-phosphate 1,6-phosphomutase (rxn01485), EC 5.4.2.2
   D-Glucosamine1-phosphate <-> D-Glucosamine phosphate  (cytosol)
   Genes: (peg.2161) or (peg.2491)

13. D-Glucosamine-6-phosphate ketol-isomerase(deaminating) (rxn00552), EC 3.5.99.6
   H2O + D-Glucosamine phosphate -> NH3 + D-fructose-6-phosphate  (cytosol)
   Genes: peg.569